Cardiolipin Biosynthesis CL(16:1(9Z)/18:4(6Z,9Z,12Z,15Z)/16:0/22:5(7Z,10Z,13Z,16Z,19Z)) (SMP0210421)

Organism: Homo sapiens
Category: Metabolite Pathway / Metabolic

Description
Cardiolipin (CL) is an important component of the inner mitochondrial membrane where it constitutes about 20% of the total lipid composition. It is essential for the optimal function of numerous enzymes that are involved in mitochondrial energy metabolism (Wikipedia). Cardiolipin biosynthesis occurs mainly in the mitochondria, but there also exists an alternative synthesis route for CDP-diacylglycerol that takes place in the endoplasmic reticulum. This second route may supplement this pathway. All membrane-localized enzymes are coloured dark green in the image. First, dihydroxyacetone phosphate (or glycerone phosphate) from glycolysis is used by the cytosolic enzyme glycerol-3-phosphate dehydrogenase [NAD(+)] to synthesize sn-glycerol 3-phosphate. Second, the mitochondrial outer membrane enzyme glycerol-3-phosphate acyltransferase esterifies an acyl-group to the sn-1 position of sn-glycerol 3-phosphate to form 1-acyl-sn-glycerol 3-phosphate (lysophosphatidic acid or LPA). Third, the enzyme 1-acyl-sn-glycerol-3-phosphate acyltransferase converts LPA into phosphatidic acid (PA or 1,2-diacyl-sn-glycerol 3-phosphate) by esterifying an acyl-group to the sn-2 position of the glycerol backbone. PA is then transferred to the inner mitochondrial membrane to continue cardiolipin synthesis. Fourth, magnesium-dependent phosphatidate cytidylyltransferase catalyzes the conversion of PA into CDP-diacylglycerol. Fifth, CDP-diacylglycerol--glycerol-3-phosphate 3-phosphatidyltransferase synthesizes phosphatidylglycerophosphate (PGP). Sixth, phosphatidylglycerophosphatase and protein-tyrosine phosphatase dephosphorylates PGP to form phosphatidylglycerol (PG). Last, cardiolipin synthase catalyzes the synthesis of cardiolipin by transferring a phosphatidyl group from a second CDP-diacylglycerol to PG. It requires a divalent metal cation cofactor.

Reactions among these elements
1. Dihydroxyacetone phosphate + NADH => Glycerol 3-phosphate + NAD; catalysed by Glycerol-3-phosphate dehydrogenase [NAD(+)], cytoplasmic (GPD1)
2. LysoPA(16:1(9Z)/0:0) + Stearidonoyl-CoA => Coenzyme A + PA(16:1(9Z)/18:4(6Z,9Z,12Z,15Z)); catalysed by 1-Acyl-sn-glycerol-3-phosphate acyltransferase epsilon

Proteins
Glycerol-3-phosphate dehydrogenase [NAD(+)], cytoplasmic (GPD1, P21695); 1-Acyl-sn-glycerol-3-phosphate acyltransferase epsilon (AGPAT5, Q9NUQ2); Phosphatidate cytidylyltransferase 2 (CDS2, O95674); CDP-diacylglycerol--glycerol-3-phosphate 3-phosphatidyltransferase, mitochondrial (PGS1, Q32NB8); Phosphatidylglycerophosphatase and protein-tyrosine phosphatase 1 (PTPMT1, Q8WUK0); Cardiolipin synthase (CRLS1, Q9UJA2); Glycerol-3-phosphate acyltransferase

Genes in the diagram
GPAM

Metabolites
CDP-DG(16:0/22:5(7Z,10Z,13Z,16Z,19Z)); Coenzyme A; Cytidine monophosphate; Cytidine triphosphate; Dihydroxyacetone phosphate; Glycerol 3-phosphate; Hydrogen Ion; LysoPA(16:1(9Z)/0:0); NAD; NADH; PA(16:1(9Z)/18:4(6Z,9Z,12Z,15Z)); PG(16:0/16:0); Phosphate; Pyrophosphate; Stearidonoyl-CoA; Water

References
PMID 16678169, PMID 21173190, PMID 22409430, PMID 16460752, PMID 24549054, PMID 7772607, PMID 14702039, PMID 17974005